Exchange and demand reactions in Xenorhabdus bovienii SS-2004
Subsystem of KBase model GCF_000027225.1, a genome-scale metabolic model of Xenorhabdus bovienii SS-2004. It holds 124 reactions.

Boundary reactions, extracellular space, leaves the system: Gly-Gln; L-Serine; Amylotriose; BET; Gly-Cys; D-Alanine; L-Aspartate; Cytosine; D-Mannitol; D-mannose-6-phosphate; L-methionine R-oxide; Deoxyguanosine; Gly-Met; Thymidine; Spermidine; Maltohexaose; Inosine; gly-asp-L; Vitamin B12; N-Acetyl-D-glucosamine; CELB; Fumarate; Deoxycytidine; Gly-Phe; Ornithine; Thyminose; Glycerol-3-phosphate; Thiamin; D-Methionine; Phenylpropanoate; Sorbitol; Hg2+; Sucrose; Maltose; Ala-His; Adenosine; Uracil; Ursin; Uridine; Cys-Gly; H2S2O3; L-Malate; L-Valine; Ala-Gln; Cd2+; Cbl; L-alanylglycine; Ala-Leu; L-Methionine S-oxide; L-Glutamate; GLUM; Pb; L-Methionine; PAN; Allantoin; CO2; Succinate; Vitamin B12r; L-Arginine; Gly-Tyr; ala-L-asp-L; Gly-Leu; ala-L-glu-L; L-Lysine; gly-glu-L; Cytidine; Deoxyadenosine; met-L-ala-L; ocdca; L-Tyrosine; Deoxyinosine; Palmitate; L-Tryptophan; L-Leucine; L-Fucose 1-phosphate; 4-Hydroxy-benzylalcohol; D-Ribose; gly-pro-L; Myristic acid; Glycerol; PPi; Putrescine; TRHL; L-Proline; Deoxyuridine; Glycine; Salicin; L-Isoleucine; Dulcose; D-Mannose; L-Phenylalanine; XAN; Nicotinamide ribonucleotide; HYXN; D-Serine; Choline; Formate; ala-L-Thr-L; Fe(III)dicitrate; gly-asn-L; Citrate; D-glucose-6-phosphate; D-Fructose.
Boundary reactions, extracellular space, both ways: Fe2+; Ca2+; O2; H+; Sulfate; Mn2+; Cl-; fe3; K+; Co2+; Phosphate; Cu2+; Zn2+; Mg; D-Glucose; NH3; Na+; H2O.
Boundary reactions, cytosol, leaves the system: Biomass; glycogen(n-1); S-Adenosyl-4-methylthio-2-oxobutanoate.